One subsystem of AGORA2 Streptococcus mutans TCI 177, a genome-scale metabolic model of Streptococcus mutans TCI 177, version 2.01: 11 reactions and 12 genes.

1. acyl-carrier protein synthase, EC 2.7.8.7
   apoprotein + Coenzyme A => acyl carrier protein + proton + adenosine 3,5-bismonophosphate(4-)  (cytosol)
   Genes: K9C_RS0108175
   MetaNetX MNXR81542

2. Pantothenate Kinase, EC 2.7.1.33
   ATP + (R)-Pantothenate => D-4-Phosphopantothenate + ADP + proton  (cytosol)
   Genes: K9C_RS0105070 or K9C_RS0105070
   Rhea 16376; KEGG R03018; MetaNetX MNXR103050

3. Phosphopantothenate-Cysteine Ligase, EC 6.3.2.-, 6.3.2.5
   D-4-Phosphopantothenate + ATP + L-cysteine => N-((R)-4-Phosphopantothenoyl)-L-cysteine + AMP + proton + Diphosphate  (cytosol)
   Genes: K9C_RS0104825
   Rhea 25159; KEGG R04230; MetaNetX MNXR103120

4. Phosphopantothenoylcysteine Decarboxylase, EC 4.1.1.36
   N-((R)-4-Phosphopantothenoyl)-L-cysteine + proton => Carbon dioxide + Pantetheine 4-phosphate  (cytosol)
   Genes: (WP_002264265.1 or K9C_RS0104830) and K9C_RS0104825
   Rhea 16796; KEGG R03269; MetaNetX MNXR103098

5. Phosphopantetheine Adenylyltransferase (Ec 2.7.7.3)
   ATP + proton + Pantetheine 4-phosphate => Dephospho-CoA + Diphosphate  (cytosol)
   Genes: K9C_RS0102300
   MetaNetX MNXR4514

6. Dephospho Coenzyme A Kinase, EC 2.7.1.24
   ATP + Dephospho-CoA => ADP + Coenzyme A + proton  (cytosol)
   Genes: WP_019315432.1 or K9C_RS0107190
   Rhea 18248; KEGG R00130; MetaNetX MNXR97762

7. ATP:Pantothenate 4-Phosphotransferase, EC 2.7.1.33
   ATP + pantetheine <=> ADP + proton + Pantetheine 4-phosphate  (cytosol)
   Genes: K9C_RS0105070
   MetaNetX MNXR5843

8. (R)-4-Phosphopantothenate:L-Cysteine Ligase Ec:6.3.2.5
   D-4-Phosphopantothenate + CTP + L-cysteine => N-((R)-4-Phosphopantothenoyl)-L-cysteine + CMP + proton + Diphosphate  (cytosol)
   Genes: K9C_RS0104825
   MetaNetX MNXR4400

9. 2 dehydropantoate formaldehyde lyase 3 methyl 2 oxobutanoate forming
   2-Dehydropantoate <=> 3-methyl-2-oxobutanoate + formaldehyde  (cytosol)
   Genes: K9C_RS0100205
   MetaNetX MNXR7147

10. 3-methyl-2-oxobutanoate hydroxymethyltransferase, EC 2.1.2.11
   3-methyl-2-oxobutanoate + Water + 5,10-Methylenetetrahydrofolate => 2-Dehydropantoate + 5,6,7,8-Tetrahydrofolate  (cytosol)
   Genes: K9C_RS0100205
   MetaNetX MNXR3626

11. 2 dehydropantoate 2 reductase, EC 1.1.1.169
   2-Dehydropantoate + proton + Nicotinamide adenine dinucleotide phosphate - reduced <=> Nicotinamide adenine dinucleotide phosphate + (R)-Pantoate  (cytosol)
   Genes: (K9C_RS0100980 or ilvC [WP_002262760.1]) or WP_019322801.1 or WP_019322801.1
   MetaNetX MNXR1788

Subsystem: CoA synthesis